Enterobacter-Hormaechei (paromita98/RECONSTRUCTION-OF-GENOME-SCALE-METABOLIC-MODEL): PWY-8142
Organism: Enterobacter hormaechei
5 reactions.

- H2O + Gluconolactone -> H+ + GLCN in the cytosol. D-Glucono-1,5-lactone lactonohydrolase (EC 3.1.1.17), no gene assigned. KEGG R01519; MetaNetX MNXR107037.
- H2O + L-Arabinono-1,5-lactone -> H+ + L-Arabinonate in the cytosol. L-Arabinono-1,5-lactone lactonohydrolase (EC 3.1.1.17), no gene assigned.
- H2O + L-Gulonolactone <-> H+ + Gulonate in the cytosol. L-Gulono-1,4-lactone lactonohydrolase (EC 3.1.1.17), no gene assigned. KEGG R02933; MetaNetX MNXR100250.
- H2O + 2-Oxepanone -> H+ + 6-Hydroxyhexanoate in the cytosol. epsilon-Caprolactone lactonohydrolase (EC 3.1.1.17), no gene assigned. KEGG R03751; MetaNetX MNXR108397.
- H2O + Dehydroascorbate -> 2,3-Dioxo-L-gulonate in the cytosol. L-Dehydroascorbate lactonohydrolase (EC 3.1.1.17), no gene assigned. KEGG R04785; MetaNetX MNXR97151.